One subsystem of AGORA 1.03 Acinetobacter baumannii AB0057, a genome-scale metabolic model of Acinetobacter baumannii AB0057: 147 reactions and 30 genes.

1. 3-hydroxyacyl-[acyl-carrier-protein] dehydratase (n-C12:1), EC 4.2.1.61
   (R)-3-hydroxy-cis-dodec-5-enoyl-[acyl-carrier protein] => H2O + trans-3-cis-5-dodecenoyl-[acyl-carrier protein]  (cytosol)

2. enoyl-[acyl-carrier-protein] reductase (NADH) (n-C12:1), EC 1.3.1.9
   H+ + NADH + trans-3-cis-5-dodecenoyl-[acyl-carrier protein] => cis-dodec-5-enoyl-[acyl-carrier protein] (n-C12:1) + NAD+  (cytosol)

3. 3-oxoacyl-[acyl-carrier-protein] synthase (n-C14:1), EC 2.3.1.41
   cis-dodec-5-enoyl-[acyl-carrier protein] (n-C12:1) + H+ + Malonyl-[acyl-carrier protein] => 3-oxo-cis-myristol-7-eoyl-[acyl-carrier protein] + acyl carrier protein + CO2  (cytosol)

4. acyl-[acyl-carrier-protein] synthetase  (n-C18:0), EC 6.2.1.20
   acyl carrier protein + ATP + octadecanoate (n-C18:0) => AMP + Octadecanoyl-ACP (n-C18:0ACP) + Diphosphate  (cytosol)

5. acyl-[acyl-carrier-protein] synthetase  (n-C12:0), EC 6.2.1.
   acyl carrier protein + ATP + laurate => AMP + Dodecanoyl-ACP (n-C12:0ACP) + Diphosphate  (cytosol)

6. 3-oxoacyl-[acyl-carrier-protein] synthase (n-C14:0), EC 2.3.1.86
   Dodecanoyl-ACP (n-C12:0ACP) + H+ + Malonyl-[acyl-carrier protein] => 3-Oxotetradecanoyl-[acyl-carrier protein] + acyl carrier protein + CO2  (cytosol)
   Genes: (unknown gene and g.1744.peg.444) or g.1744.peg.3497

7. 3-oxoacyl-[acyl-carrier-protein] reductase (n-C14:0), EC 1.1.1.100, 2.3.1.-, 2.3.1.85
   3-Oxotetradecanoyl-[acyl-carrier protein] + H+ + NADPH <=> (R)-3-Hydroxytetradecanoyl-[acyl-carrier protein] + NADP+  (cytosol)
   Genes: g.1744.peg.361 or g.1744.peg.3440 or g.1744.peg.3383 or g.1744.peg.2890 or g.1744.peg.1254 or g.1744.peg.2765 or g.1744.peg.71 or g.1744.peg.1600

8. 3-hydroxyacyl-[acyl-carrier-protein] dehydratase (n-C14:0), EC 2.3.1.-, 2.3.1.85, 2.3.1.86
   (R)-3-Hydroxytetradecanoyl-[acyl-carrier protein] => H2O + trans-Tetradec-2-enoyl-[acyl-carrier protein]  (cytosol)

9. enoyl-[acyl-carrier-protein] reductase (NADH) (n-C14:0), EC 2.3.1.-
   H+ + NADH + trans-Tetradec-2-enoyl-[acyl-carrier protein] => Myristoyl-ACP (n-C14:0ACP) + NAD+  (cytosol)
   Genes: g.1744.peg.3537

10. 3-oxoacyl-[acyl-carrier-protein] synthase (n-C16:0), EC 2.3.1.86
   H+ + Malonyl-[acyl-carrier protein] + Myristoyl-ACP (n-C14:0ACP) => 3-Oxohexadecanoyl-[acyl-carrier protein] + acyl carrier protein + CO2  (cytosol)
   Genes: (g.1744.peg.444 and unknown gene) or g.1744.peg.3497

11. 3-oxoacyl-[acyl-carrier-protein] reductase (n-C16:0), EC 1.1.1.100, 2.3.1.-, 2.3.1.85
   3-Oxohexadecanoyl-[acyl-carrier protein] + H+ + NADPH <=> R-3-hydroxypalmitoyl-[acyl-carrier protein] + NADP+  (cytosol)
   Genes: g.1744.peg.1600 or g.1744.peg.2765 or g.1744.peg.71 or g.1744.peg.3383 or g.1744.peg.3440 or g.1744.peg.361 or g.1744.peg.1254 or g.1744.peg.2890

12. 3-hydroxyacyl-[acyl-carrier-protein] dehydratase (n-C16:0), EC 2.3.1.-, 2.3.1.85, 2.3.1.86
   R-3-hydroxypalmitoyl-[acyl-carrier protein] => H2O + trans-Hexadec-2-enoyl-[acyl-carrier protein]  (cytosol)

13. enoyl-[acyl-carrier-protein] reductase (NADH) (n-C16:0), EC 1.3.1.9
   H+ + NADH + trans-Hexadec-2-enoyl-[acyl-carrier protein] => NAD+ + Palmitoyl-ACP (n-C16:0ACP)  (cytosol)
   Genes: g.1744.peg.3537

14. 3-oxoacyl-[acyl-carrier-protein] synthase (n-C18:0), EC 2.3.1.41
   H+ + Malonyl-[acyl-carrier protein] + Palmitoyl-ACP (n-C16:0ACP) => 3-Oxooctadecanoyl-[acyl-carrier protein] + acyl carrier protein + CO2  (cytosol)
   Genes: unknown gene and g.1744.peg.444

15. 3-oxoacyl-[acyl-carrier-protein] reductase (n-C18:0), EC 1.1.1.100
   3-Oxooctadecanoyl-[acyl-carrier protein] + H+ + NADPH <=> (R)-3-Hydroxyoctadecanoyl-[acyl-carrier protein] + NADP+  (cytosol)
   Genes: g.1744.peg.1600 or g.1744.peg.71 or g.1744.peg.2765 or g.1744.peg.3383 or g.1744.peg.3440 or g.1744.peg.361 or g.1744.peg.1254 or g.1744.peg.2890

16. 3-hydroxyacyl-[acyl-carrier-protein] dehydratase (n-C18:0), EC 2.3.1.-, 4.2.1.-, 4.2.1.61
   (R)-3-Hydroxyoctadecanoyl-[acyl-carrier protein] => H2O + trans-octadec-2-enoyl-[acyl-carrier protein]  (cytosol)

17. enoyl-[acyl-carrier-protein] reductase (NADH) (n-C18:0), EC 1.3.1.9
   H+ + NADH + trans-octadec-2-enoyl-[acyl-carrier protein] => NAD+ + Octadecanoyl-ACP (n-C18:0ACP)  (cytosol)
   Genes: g.1744.peg.3537

18. 3-hydroxy-palmetoyl-ACP synthesis
   2 H+ + Malonyl-[acyl-carrier protein] + Myristoyl-ACP (n-C14:0ACP) + NADPH => R-3-hydroxypalmitoyl-[acyl-carrier protein] + acyl carrier protein + CO2 + NADP+  (cytosol)

19. 3-hydroxyacyl-[acyl-carrier-protein] dehydratase (n-C14:1), EC 4.2.1.61
   (R)-3-hydroxy-cis-myristol-7-eoyl-[acyl-carrier protein] => H2O + trans-3-cis-7-myristoleoyl-[acyl-carrier protein]  (cytosol)

20. enoyl-[acyl-carrier-protein] reductase (NADH) (n-C14:1), EC 1.3.1.9
   H+ + NADH + trans-3-cis-7-myristoleoyl-[acyl-carrier protein] => NAD+ + cis-tetradec-7-enoyl-[acyl-carrier protein] (n-C14:1)  (cytosol)

21. 3-oxoacyl-[acyl-carrier-protein] synthase (n-C16:1), EC 2.3.1.41
   H+ + Malonyl-[acyl-carrier protein] + cis-tetradec-7-enoyl-[acyl-carrier protein] (n-C14:1) => 3-oxo-cis-palm-9-eoyl-[acyl-carrier protein] + acyl carrier protein + CO2  (cytosol)

22. 3-hydroxyacyl-[acyl-carrier-protein] dehydratase (n-C16:1), EC 4.2.1.61
   (R)-3-hydroxy-cis-palm-9-eoyl-[acyl-carrier protein] => H2O + trans-3-cis-9-palmitoleoyl-[acyl-carrier protein]  (cytosol)

23. enoyl-[acyl-carrier-protein] reductase (NADH) (n-C16:1), EC 1.3.1.9
   H+ + NADH + trans-3-cis-9-palmitoleoyl-[acyl-carrier protein] => cis-hexadec-9-enoyl-[acyl-carrier protein] (n-C16:1) + NAD+  (cytosol)

24. 3-oxoacyl-[acyl-carrier-protein] synthase (n-C18:1), EC 2.3.1.179
   H+ + cis-hexadec-9-enoyl-[acyl-carrier protein] (n-C16:1) + Malonyl-[acyl-carrier protein] => 3-oxo-cis-vacc-11-enoyl-[acyl-carrier protein] + acyl carrier protein + CO2  (cytosol)

25. 3-hydroxyacyl-[acyl-carrier-protein] dehydratase (n-C18:1), EC 4.2.1.61
   (R)-3-hydroxy-cis-vacc-11-enoyl-[acyl-carrier protein] => H2O + trans-3-cis-11-vacceoyl-[acyl-carrier protein]  (cytosol)

26. enoyl-[acyl-carrier-protein] reductase (NADH) (n-C18:1), EC 1.3.1.9
   H+ + NADH + trans-3-cis-11-vacceoyl-[acyl-carrier protein] => NAD+ + cis-octadec-11-enoyl-[acyl-carrier protein] (n-C18:1)  (cytosol)

27. 3-oxoacyl-[acyl-carrier-protein] synthase (n-C12:1), EC 2.3.1.41
   cis-dec-3-enoyl-[acyl-carrier protein] (n-C10:1) + H+ + Malonyl-[acyl-carrier protein] => 3-oxo-cis-dodec-5-enoyl-[acyl-carrier protein] + acyl carrier protein + CO2  (cytosol)

28. 2-methylpropionyl-ACPmalonyl-[acyl-carrier-protein] C-acyltransferase (decarboxylating)
   2-methylpropionyl-ACP,isobutyryl-ACP + H+ + Malonyl-[acyl-carrier protein] => 4-methyl-3-oxo-pentanoyl-ACP + acyl carrier protein + CO2  (cytosol)
   Genes: g.1744.peg.444 and unknown gene

29. 4-methyl-3-oxo-pentanoyl-ACPNADP+ oxidoreductase
   4-methyl-3-oxo-pentanoyl-ACP + H+ + NADPH <=> 4-methyl-3-hydroxy-pentanoyl-ACP + NADP+  (cytosol)
   Genes: g.1744.peg.3383 or g.1744.peg.3440 or g.1744.peg.361 or g.1744.peg.1254 or g.1744.peg.2890 or g.1744.peg.1600 or g.1744.peg.2765 or g.1744.peg.71

30. 3-methylbutanoyl-ACPmalonyl-[acyl-carrier-protein] C-acyltransferase (decarboxylating)
   3-methylbutanoyl-ACP,isovaleryl-ACP + H+ + Malonyl-[acyl-carrier protein] => 5-methyl-3-oxo-hexanoyl-ACP + acyl carrier protein + CO2  (cytosol)
   Genes: unknown gene and g.1744.peg.444

31. 5-methyl-3-oxo-hexanoyl-ACPNADP+ oxidoreductase
   5-methyl-3-oxo-hexanoyl-ACP + H+ + NADPH <=> 5-methyl-3-hydroxy-hexanoyl-ACP + NADP+  (cytosol)
   Genes: g.1744.peg.1600 or g.1744.peg.2765 or g.1744.peg.71 or g.1744.peg.3440 or g.1744.peg.3383 or g.1744.peg.361 or g.1744.peg.1254 or g.1744.peg.2890

32. 5-methyl-3-hydroxy-hexanoyl-ACP hydro-lyase
   5-methyl-3-hydroxy-hexanoyl-ACP => 5-methyl-trans-hex-2-enoyl-ACP + H2O  (cytosol)
   Genes: unknown gene

33. 5-methyl-trans-hex-2-enoyl-ACPNAD+ oxidoreductase (A-specific)
   5-methyl-trans-hex-2-enoyl-ACP + H+ + NADH => 5-methyl-hexanoyl-ACP + NAD+  (cytosol)
   Genes: g.1744.peg.3537

34. 5-methyl-hexanoyl-ACPmalonyl-[acyl-carrier-protein] C-acyltransferase (decarboxylating)
   5-methyl-hexanoyl-ACP + H+ + Malonyl-[acyl-carrier protein] => 7-methyl-3-oxo-octanoyl-ACP + acyl carrier protein + CO2  (cytosol)
   Genes: g.1744.peg.444 and unknown gene

35. 7-methyl-3-oxo-octanoyl-ACPNADP+ oxidoreductase
   7-methyl-3-oxo-octanoyl-ACP + H+ + NADPH <=> 7-methyl-3-hydroxy-octanoyl-ACP + NADP+  (cytosol)
   Genes: g.1744.peg.2890 or g.1744.peg.1254 or g.1744.peg.361 or g.1744.peg.3383 or g.1744.peg.3440 or g.1744.peg.2765 or g.1744.peg.71 or g.1744.peg.1600

36. 7-methyl-3-hydroxy-octanoyl-ACP hydro-lyase
   7-methyl-3-hydroxy-octanoyl-ACP => 7-methyl-trans-oct-2-enoyl-ACP + H2O  (cytosol)
   Genes: unknown gene

37. 7-methyl-trans-oct-2-enoyl-ACPNAD+ oxidoreductase (A-specific)
   7-methyl-trans-oct-2-enoyl-ACP + H+ + NADH => 7-methyl-octanoyl-ACP + NAD+  (cytosol)
   Genes: g.1744.peg.3537

38. 7-methyl-octanoyl-ACPmalonyl-[acyl-carrier-protein] C-acyltransferase (decarboxylating)
   7-methyl-octanoyl-ACP + H+ + Malonyl-[acyl-carrier protein] => 9-methyl-3-oxo-decanoyl-ACP + acyl carrier protein + CO2  (cytosol)
   Genes: unknown gene and g.1744.peg.444

39. 9-methyl-3-oxo-decanoyl-ACPNADP+ oxidoreductase
   9-methyl-3-oxo-decanoyl-ACP + H+ + NADPH <=> 9-methyl-3-hydroxy-decanoyl-ACP + NADP+  (cytosol)
   Genes: g.1744.peg.1600 or g.1744.peg.2765 or g.1744.peg.71 or g.1744.peg.1254 or g.1744.peg.2890 or g.1744.peg.3440 or g.1744.peg.3383 or g.1744.peg.361

40. 9-methyl-3-hydroxy-decanoyl-ACP hydro-lyase
   9-methyl-3-hydroxy-decanoyl-ACP => 9-methyl-trans-dec-2-enoyl-ACP + H2O  (cytosol)
   Genes: unknown gene

41. 9-methyl-trans-dec-2-enoyl-ACPNAD+ oxidoreductase (A-specific)
   9-methyl-trans-dec-2-enoyl-ACP + H+ + NADH => 9-methyl-decanoyl-ACP + NAD+  (cytosol)
   Genes: g.1744.peg.3537

42. 9-methyl-decanoyl-ACPmalonyl-[acyl-carrier-protein] C-acyltransferase (decarboxylating)
   9-methyl-decanoyl-ACP + H+ + Malonyl-[acyl-carrier protein] => 11-methyl-3-oxo-dodecanoyl-ACP + acyl carrier protein + CO2  (cytosol)
   Genes: unknown gene and g.1744.peg.444

43. 11-methyl-3-oxo-dodecanoyl-ACPNADP+ oxidoreductase
   11-methyl-3-oxo-dodecanoyl-ACP + H+ + NADPH <=> 11-methyl-3-hydroxy-dodecanoyl-ACP + NADP+  (cytosol)
   Genes: g.1744.peg.71 or g.1744.peg.2765 or g.1744.peg.1600 or g.1744.peg.2890 or g.1744.peg.1254 or g.1744.peg.361 or g.1744.peg.3440 or g.1744.peg.3383

44. 11-methyl-3-hydroxy-dodecanoyl-ACP hydro-lyase
   11-methyl-3-hydroxy-dodecanoyl-ACP => 11-methyl-trans-dodec-2-enoyl-ACP + H2O  (cytosol)
   Genes: unknown gene

45. 11-methyl-trans-dodec-2-enoyl-ACPNAD+ oxidoreductase (A-specific)
   11-methyl-trans-dodec-2-enoyl-ACP + H+ + NADH => 11-methyl-dodecanoyl-ACP + NAD+  (cytosol)
   Genes: g.1744.peg.3537

46. 11-methyl-dodecanoyl-ACPmalonyl-[acyl-carrier-protein] C-acyltransferase (decarboxylating)
   11-methyl-dodecanoyl-ACP + H+ + Malonyl-[acyl-carrier protein] => 13-methyl-3-oxo-tetra-decanoyl-ACP + acyl carrier protein + CO2  (cytosol)
   Genes: g.1744.peg.444 and unknown gene

47. 13-methyl-3-oxo-tetra-decanoyl-ACPNADP+ oxidoreductase
   13-methyl-3-oxo-tetra-decanoyl-ACP + H+ + NADPH <=> 13-methyl-3-hydroxy-tetra-decanoyl-ACP + NADP+  (cytosol)
   Genes: g.1744.peg.2765 or g.1744.peg.71 or g.1744.peg.1600 or g.1744.peg.361 or g.1744.peg.3440 or g.1744.peg.3383 or g.1744.peg.2890 or g.1744.peg.1254

48. 13-methyl-3-hydroxy-tetra-decanoyl-ACP hydro-lyase
   13-methyl-3-hydroxy-tetra-decanoyl-ACP => 13-methyl-trans-tetra-dec-2-enoyl-ACP + H2O  (cytosol)
   Genes: unknown gene

49. 13-methyl-trans-tetra-dec-2-enoyl-ACPNAD+ oxidoreductase (A-specific)
   13-methyl-trans-tetra-dec-2-enoyl-ACP + H+ + NADH => 13-methyl-tetra-decanoyl-ACP + NAD+  (cytosol)
   Genes: g.1744.peg.3537

50. 13-methyl-tetra-decanoyl-ACPmalonyl-[acyl-carrier-protein] C-acyltransferase (decarboxylating)
   13-methyl-tetra-decanoyl-ACP + H+ + Malonyl-[acyl-carrier protein] => 15-methyl-3-oxo-hexa-decanoyl-ACP + acyl carrier protein + CO2  (cytosol)
   Genes: g.1744.peg.444 and unknown gene

51. 15-methyl-3-oxo-hexa-decanoyl-ACPNADP+ oxidoreductase
   15-methyl-3-oxo-hexa-decanoyl-ACP + H+ + NADPH <=> 15-methyl-3-hydroxy-hexa-decanoyl-ACP + NADP+  (cytosol)
   Genes: g.1744.peg.361 or g.1744.peg.3383 or g.1744.peg.3440 or g.1744.peg.2890 or g.1744.peg.1254 or g.1744.peg.2765 or g.1744.peg.71 or g.1744.peg.1600

52. 15-methyl-3-hydroxy-hexa-decanoyl-ACP hydro-lyase
   15-methyl-3-hydroxy-hexa-decanoyl-ACP => 15-methyl-trans-hexa-dec-2-enoyl-ACP + H2O  (cytosol)
   Genes: unknown gene

53. 15-methyl-trans-hexa-dec-2-enoyl-ACPNAD+ oxidoreductase (A-specific)
   15-methyl-trans-hexa-dec-2-enoyl-ACP + H+ + NADH => 15-methyl-hexa-decanoyl-ACP + NAD+  (cytosol)
   Genes: g.1744.peg.3537

54. 4-methyl-3-oxo-hexanoyl-ACPmalonyl-[acyl-carrier-protein] C-acyltransferase (decarboxylating)
   2-methylbutanoyl-ACP,2-methylbutyryl-ACP + H+ + Malonyl-[acyl-carrier protein] => 4-methyl-3-oxo-hexanoyl-ACP + acyl carrier protein + CO2  (cytosol)
   Genes: g.1744.peg.444 and unknown gene

55. 4-methyl-3-oxo-hexanoyl-ACPNADP+ oxidoreductase
   4-methyl-3-oxo-hexanoyl-ACP + H+ + NADPH <=> 4-methyl-3-hydroxy-hexanoyl-ACP + NADP+  (cytosol)
   Genes: g.1744.peg.1600 or g.1744.peg.2765 or g.1744.peg.71 or g.1744.peg.1254 or g.1744.peg.2890 or g.1744.peg.3383 or g.1744.peg.3440 or g.1744.peg.361

56. 4-methyl-3-hydroxy-hexanoyl-ACP hydro-lyase
   4-methyl-3-hydroxy-hexanoyl-ACP => 4-methyl-trans-hex-2-enoyl-ACP + H2O  (cytosol)
   Genes: unknown gene

57. 4-methyl-trans-hex-2-enoyl-ACPNAD+ oxidoreductase (A-specific)
   4-methyl-trans-hex-2-enoyl-ACP + H+ + NADH => 4-methyl-hexanoyl-ACP + NAD+  (cytosol)
   Genes: g.1744.peg.3537

58. 4-methyl-hexanoyl-ACPmalonyl-[acyl-carrier-protein] C-acyltransferase (decarboxylating)
   4-methyl-hexanoyl-ACP + H+ + Malonyl-[acyl-carrier protein] => 6-methyl-3-oxo-octanoyl-ACP + acyl carrier protein + CO2  (cytosol)
   Genes: g.1744.peg.444 and unknown gene

59. 6-methyl-3-oxo-octanoyl-ACPNADP+ oxidoreductase
   6-methyl-3-oxo-octanoyl-ACP + H+ + NADPH <=> 6-methyl-3-hydroxy-octanoyl-ACP + NADP+  (cytosol)
   Genes: g.1744.peg.1254 or g.1744.peg.2890 or g.1744.peg.3383 or g.1744.peg.3440 or g.1744.peg.361 or g.1744.peg.1600 or g.1744.peg.71 or g.1744.peg.2765

60. 6-methyl-3-hydroxy-octanoyl-ACP hydro-lyase
   6-methyl-3-hydroxy-octanoyl-ACP => 6-methyl-trans-oct-2-enoyl-ACP + H2O  (cytosol)
   Genes: unknown gene

61. 6-methyl-trans-oct-2-enoyl-ACPNAD+ oxidoreductase (A-specific)
   6-methyl-trans-oct-2-enoyl-ACP + H+ + NADH => 6-methyl-octanoyl-ACP + NAD+  (cytosol)
   Genes: g.1744.peg.3537

62. 6-methyl-octanoyl-ACPmalonyl-[acyl-carrier-protein] C-acyltransferase (decarboxylating)
   6-methyl-octanoyl-ACP + H+ + Malonyl-[acyl-carrier protein] => 8-methyl-3-oxo-decanoyl-ACP + acyl carrier protein + CO2  (cytosol)
   Genes: g.1744.peg.444 and unknown gene

63. 8-methyl-3-oxo-decanoyl-ACPNADP+ oxidoreductase
   8-methyl-3-oxo-decanoyl-ACP + H+ + NADPH <=> 8-methyl-3-hydroxy-decanoyl-ACP + NADP+  (cytosol)
   Genes: g.1744.peg.1600 or g.1744.peg.2765 or g.1744.peg.71 or g.1744.peg.3383 or g.1744.peg.3440 or g.1744.peg.361 or g.1744.peg.1254 or g.1744.peg.2890

64. 8-methyl-3-hydroxy-decanoyl-ACP hydro-lyase
   8-methyl-3-hydroxy-decanoyl-ACP => 8-methyl-trans-dec-2-enoyl-ACP + H2O  (cytosol)
   Genes: unknown gene

65. 8-methyl-trans-dec-2-enoyl-ACPNAD+ oxidoreductase (A-specific)
   8-methyl-trans-dec-2-enoyl-ACP + H+ + NADH => 8-methyl-decanoyl-ACP + NAD+  (cytosol)
   Genes: g.1744.peg.3537

66. 8-methyl-decanoyl-ACPmalonyl-[acyl-carrier-protein] C-acyltransferase (decarboxylating)
   8-methyl-decanoyl-ACP + H+ + Malonyl-[acyl-carrier protein] => 10-methyl-3-oxo-dodecanoyl-ACP + acyl carrier protein + CO2  (cytosol)
   Genes: unknown gene and g.1744.peg.444

67. 10-methyl-3-oxo-dodecanoyl-ACPNADP+ oxidoreductase
   10-methyl-3-oxo-dodecanoyl-ACP + H+ + NADPH <=> 10-methyl-3-hydroxy-dodecanoyl-ACP + NADP+  (cytosol)
   Genes: g.1744.peg.361 or g.1744.peg.3440 or g.1744.peg.3383 or g.1744.peg.2890 or g.1744.peg.1254 or g.1744.peg.71 or g.1744.peg.2765 or g.1744.peg.1600

68. 10-methyl-3-hydroxy-dodecanoyl-ACP hydro-lyase
   10-methyl-3-hydroxy-dodecanoyl-ACP => 10-methyl-trans-dodec-2-enoyl-ACP + H2O  (cytosol)
   Genes: unknown gene

69. 10-methyl-trans-dodec-2-enoyl-ACPNAD+ oxidoreductase (A-specific)
   10-methyl-trans-dodec-2-enoyl-ACP + H+ + NADH => 10-methyl-dodecanoyl-ACP + NAD+  (cytosol)
   Genes: g.1744.peg.3537

70. 10-methyl-dodecanoyl-ACPmalonyl-[acyl-carrier-protein] C-acyltransferase (decarboxylating)
   10-methyl-dodecanoyl-ACP + H+ + Malonyl-[acyl-carrier protein] => 12-methyl-3-oxo-tetra-decanoyl-ACP + acyl carrier protein + CO2  (cytosol)
   Genes: g.1744.peg.444 and unknown gene

71. 12-methyl-3-oxo-tetra-decanoyl-ACPNADP+ oxidoreductase
   12-methyl-3-oxo-tetra-decanoyl-ACP + H+ + NADPH <=> 12-methyl-3-hydroxy-tetra-decanoyl-ACP + NADP+  (cytosol)
   Genes: g.1744.peg.1600 or g.1744.peg.71 or g.1744.peg.2765 or g.1744.peg.3383 or g.1744.peg.3440 or g.1744.peg.361 or g.1744.peg.1254 or g.1744.peg.2890

72. 12-methyl-3-hydroxy-tetra-decanoyl-ACP hydro-lyase
   12-methyl-3-hydroxy-tetra-decanoyl-ACP => 12-methyl-trans-tetra-dec-2-enoyl-ACP + H2O  (cytosol)
   Genes: unknown gene

73. 12-methyl-trans-tetra-dec-2-enoyl-ACPNAD+ oxidoreductase (A-specific)
   12-methyl-trans-tetra-dec-2-enoyl-ACP + H+ + NADH => 12-methyl-tetra-decanoyl-ACP + NAD+  (cytosol)
   Genes: g.1744.peg.3537

74. 12-methyl-tetra-decanoyl-ACPmalonyl-[acyl-carrier-protein] C-acyltransferase (decarboxylating)
   12-methyl-tetra-decanoyl-ACP + H+ + Malonyl-[acyl-carrier protein] => 14-methyl-3-oxo-hexa-decanoyl-ACP + acyl carrier protein + CO2  (cytosol)
   Genes: unknown gene and g.1744.peg.444

75. 14-methyl-3-oxo-hexa-decanoyl-ACPNADP+ oxidoreductase
   14-methyl-3-oxo-hexa-decanoyl-ACP + H+ + NADPH <=> 14-methyl-3-hydroxy-hexa-decanoyl-ACP + NADP+  (cytosol)
   Genes: g.1744.peg.1600 or g.1744.peg.2765 or g.1744.peg.71 or g.1744.peg.1254 or g.1744.peg.2890 or g.1744.peg.3383 or g.1744.peg.3440 or g.1744.peg.361

76. 14-methyl-3-hydroxy-hexa-decanoyl-ACP hydro-lyase
   14-methyl-3-hydroxy-hexa-decanoyl-ACP => 14-methyl-trans-hexa-dec-2-enoyl-ACP + H2O  (cytosol)
   Genes: unknown gene

77. 14-methyl-trans-hexa-dec-2-enoyl-ACPNAD+ oxidoreductase (A-specific)
   14-methyl-trans-hexa-dec-2-enoyl-ACP + H+ + NADH => 14-methyl-hexa-decanoyl-ACP + NAD+  (cytosol)
   Genes: g.1744.peg.3537

78. 10-methyl-trans-undec-2-enoyl-ACPNAD+ oxidoreductase (A-specific)
   10-methyl-trans-undec-2-enoyl-ACP + H+ + NADH => 10-methyl-undecanoyl-ACP + NAD+  (cytosol)
   Genes: g.1744.peg.3537

79. 10-methyl-undecanoyl-ACPmalonyl-[acyl-carrier-protein] C-acyltransferase (decarboxylating)
   10-methyl-undecanoyl-ACP + H+ + Malonyl-[acyl-carrier protein] => 12-methyl-3-oxo-tridecanoyl-ACP + acyl carrier protein + CO2  (cytosol)
   Genes: unknown gene and g.1744.peg.444

80. 12-methyl-3-oxo-tridecanoyl-ACPNADP+ oxidoreductase
   12-methyl-3-oxo-tridecanoyl-ACP + H+ + NADPH <=> 12-methyl-3-hydroxy-tridecanoyl-ACP + NADP+  (cytosol)
   Genes: g.1744.peg.1254 or g.1744.peg.2890 or g.1744.peg.3383 or g.1744.peg.3440 or g.1744.peg.361 or g.1744.peg.1600 or g.1744.peg.2765 or g.1744.peg.71

81. 12-methyl-trans-tridec-2-enoyl-ACPNAD+ oxidoreductase (A-specific)
   12-methyl-trans-tridec-2-enoyl-ACP + H+ + NADH => 12-methyl-tridecanoyl-ACP + NAD+  (cytosol)
   Genes: g.1744.peg.3537

82. 12-methyl-tridecanoyl-ACPmalonyl-[acyl-carrier-protein] C-acyltransferase (decarboxylating)
   12-methyl-tridecanoyl-ACP + H+ + Malonyl-[acyl-carrier protein] => 14-methyl-3-oxo-pentadecanoyl-ACP + acyl carrier protein + CO2  (cytosol)
   Genes: g.1744.peg.444 and unknown gene

83. 14-methyl-3-oxo-pentadecanoyl-ACPNADP+ oxidoreductase
   14-methyl-3-oxo-pentadecanoyl-ACP + H+ + NADPH <=> 14-methyl-3-hydroxy-pentadecanoyl-ACP + NADP+  (cytosol)
   Genes: g.1744.peg.71 or g.1744.peg.2765 or g.1744.peg.1600 or g.1744.peg.2890 or g.1744.peg.1254 or g.1744.peg.361 or g.1744.peg.3440 or g.1744.peg.3383

84. 14-methyl-trans-pentadec-2-enoyl-ACPNAD+ oxidoreductase (A-specific)
   14-methyl-trans-pentadec-2-enoyl-ACP + H+ + NADH => 14-methyl-pentadecanoyl-ACP + NAD+  (cytosol)
   Genes: g.1744.peg.3537

85. 4-methyl-trans-pent-2-enoyl-ACPNAD+ oxidoreductase (A-specific)
   4-methyl-trans-pent-2-enoyl-ACP + H+ + NADH => 4-methyl-pentanoyl-ACP + NAD+  (cytosol)
   Genes: g.1744.peg.3537

86. 4-methyl-pentanoyl-ACPmalonyl-[acyl-carrier-protein] C-acyltransferase (decarboxylating)
   4-methyl-pentanoyl-ACP + H+ + Malonyl-[acyl-carrier protein] => 6-methyl-3-oxo-heptanoyl-ACP + acyl carrier protein + CO2  (cytosol)
   Genes: g.1744.peg.444 and unknown gene

87. 6-methyl-3-oxo-heptanoyl-ACPNADP+ oxidoreductase
   6-methyl-3-oxo-heptanoyl-ACP + H+ + NADPH <=> 6-methyl-3-hydroxy-heptanoyl-ACP + NADP+  (cytosol)
   Genes: g.1744.peg.2765 or g.1744.peg.71 or g.1744.peg.1600 or g.1744.peg.361 or g.1744.peg.3383 or g.1744.peg.3440 or g.1744.peg.2890 or g.1744.peg.1254

88. 6-methyl-trans-hept-2-enoyl-ACPNAD+ oxidoreductase (A-specific)
   6-methyl-trans-hept-2-enoyl-ACP + H+ + NADH => 6-methyl-heptanoyl-ACP + NAD+  (cytosol)
   Genes: g.1744.peg.3537

89. 6-methyl-heptanoyl-ACPmalonyl-[acyl-carrier-protein] C-acyltransferase (decarboxylating)
   6-methyl-heptanoyl-ACP + H+ + Malonyl-[acyl-carrier protein] => 8-methyl-3-oxo-nonanoyl-ACP + acyl carrier protein + CO2  (cytosol)
   Genes: unknown gene and g.1744.peg.444

90. 8-methyl-3-oxo-nonanoyl-ACPNADP+ oxidoreductase
   8-methyl-3-oxo-nonanoyl-ACP + H+ + NADPH <=> 8-methyl-3-hydroxy-nonanoyl-ACP + NADP+  (cytosol)
   Genes: g.1744.peg.2765 or g.1744.peg.71 or g.1744.peg.1600 or g.1744.peg.2890 or g.1744.peg.1254 or g.1744.peg.361 or g.1744.peg.3440 or g.1744.peg.3383

91. 8-methyl-trans-non-2-enoyl-ACPNAD+ oxidoreductase (A-specific)
   8-methyl-trans-non-2-enoyl-ACP + H+ + NADH => 8-methyl-nonanoyl-ACP + NAD+  (cytosol)
   Genes: g.1744.peg.3537

92. 8-methyl-nonanoyl-ACPmalonyl-[acyl-carrier-protein] C-acyltransferase (decarboxylating)
   8-methyl-nonanoyl-ACP + H+ + Malonyl-[acyl-carrier protein] => 10-methyl-3-oxo-undecanoyl-ACP + acyl carrier protein + CO2  (cytosol)
   Genes: unknown gene and g.1744.peg.444

93. 10-methyl-3-oxo-undecanoyl-ACPNADP+ oxidoreductase
   10-methyl-3-oxo-undecanoyl-ACP + H+ + NADPH <=> 10-methyl-3-hydroxy-undecanoyl-ACP + NADP+  (cytosol)
   Genes: g.1744.peg.71 or g.1744.peg.2765 or g.1744.peg.1600 or g.1744.peg.2890 or g.1744.peg.1254 or g.1744.peg.361 or g.1744.peg.3440 or g.1744.peg.3383

94. 3-hydroxyacyl-CoA dehydratase (3-hydroxyisobutyryl-CoA), EC 4.2.1.17
   2-Methylprop-2-enoyl-CoA + H2O => (S)-3-Hydroxyisobutyryl-CoA  (cytosol)
   Genes: g.1744.peg.3726 or g.1744.peg.935 or g.1744.peg.3127 or g.1744.peg.297 or g.1744.peg.3175 or g.1744.peg.2739

95. 2-Methylprop-2-enoyl-CoA (2-Methylbut-2-enoyl-CoA)
   2-methylcrotonoyl-CoA(4-) + H2O <=> (2S,3S)-3-hydroxy-2-methylbutanoyl-CoA(4-)  (cytosol)
   Genes: (g.1744.peg.297 or g.1744.peg.3127 or g.1744.peg.3175 or g.1744.peg.2739 or g.1744.peg.3726 or g.1744.peg.935) or g.1744.peg.2859

96. 3-hydroxyacyl-CoA dehydrogenase (2-Methylacetoacetyl-CoA), EC 1.1.1.178, 1.1.1.35
   (2S,3S)-3-hydroxy-2-methylbutanoyl-CoA(4-) + NAD+ <=> 2-methylacetoacetyl-CoA(4-) + H+ + NADH  (cytosol)
   Genes: (g.1744.peg.2859 and (g.1744.peg.350 or g.1744.peg.3127 or g.1744.peg.6 or g.1744.peg.2859)) or (g.1744.peg.2859 or g.1744.peg.6 or g.1744.peg.3127 or g.1744.peg.350)

97. fatty-acid--CoA ligase (tetradecanoate)
   ATP + CoA + tetradecanoate (n-C14:0) <=> AMP + Diphosphate + Tetradecanoyl-CoA (n-C14:0CoA)  (cytosol)
   Genes: g.1744.peg.3186 or g.1744.peg.897 or g.1744.peg.3757 or g.1744.peg.293 or g.1744.peg.1227 or g.1744.peg.760

98. fatty-acid--CoA ligase (hexadecanoate), EC 6.2.1.3
   ATP + CoA + Hexadecanoate (n-C16:0) <=> AMP + Palmitoyl-CoA (n-C16:0CoA) + Diphosphate  (cytosol)
   Genes: g.1744.peg.293 or g.1744.peg.3757 or g.1744.peg.897 or g.1744.peg.3186 or g.1744.peg.760 or g.1744.peg.1227

99. Fatty-Acid- Coenzyme A Ligase (Hexadecenoate)
   ATP + CoA + Hexadecenoate (n-C16:1) <=> AMP + Hexadecenoyl-CoA (n-C16:1CoA) + Diphosphate  (cytosol)
   Genes: g.1744.peg.1227 or g.1744.peg.760 or g.1744.peg.3186 or g.1744.peg.897 or g.1744.peg.3757 or g.1744.peg.293

100. fatty-acid--CoA ligase (octadecanoate), EC 6.2.1.3
   ATP + CoA + octadecanoate (n-C18:0) <=> AMP + Diphosphate + Stearoyl-CoA (n-C18:0CoA)  (cytosol)
   Genes: g.1744.peg.897 or g.1744.peg.3186 or g.1744.peg.293 or g.1744.peg.3757 or g.1744.peg.1227 or g.1744.peg.760

101. fatty-acid--CoA ligase (octadecenoate)
   ATP + CoA + octadecenoate (n-C18:1) <=> AMP + Octadecenoyl-CoA (n-C18:1CoA) + Diphosphate  (cytosol)
   Genes: g.1744.peg.897 or g.1744.peg.3186 or g.1744.peg.293 or g.1744.peg.3757 or g.1744.peg.1227 or g.1744.peg.760

102. fatty-acid--CoA ligase (ANTEISO15)
   ATP + CoA + Fatty acid (Anteiso-C15:0) <=> fa4coa,Anteiso-C15:0 CoA Anteisopentadecanoyl-CoA + AMP + Diphosphate  (cytosol)
   Genes: g.1744.peg.897 or g.1744.peg.3186 or g.1744.peg.293 or g.1744.peg.3757 or g.1744.peg.1227 or g.1744.peg.760

103. fatty-acid--CoA ligase (ANTEISO17)
   ATP + CoA + Fatty acid (Anteiso-C17:0) <=> fa12coa,Anteiso-C17:0 CoA Anteisoheptadecanoyl-CoA + AMP + Diphosphate  (cytosol)
   Genes: g.1744.peg.1227 or g.1744.peg.760 or g.1744.peg.3186 or g.1744.peg.897 or g.1744.peg.3757 or g.1744.peg.293

104. fatty-acid--CoA ligase (ISO14)
   ATP + CoA + Fatty acid (Iso-C14:0) <=> AMP + fa1coa,Iso-C14:0 CoA Isotetradecanoyl-CoA + Diphosphate  (cytosol)
   Genes: g.1744.peg.760 or g.1744.peg.1227 or g.1744.peg.3757 or g.1744.peg.293 or g.1744.peg.3186 or g.1744.peg.897

105. fatty-acid--CoA ligase (ISO15)
   ATP + CoA + Fatty acid (Iso-C15:0) <=> AMP + fa3coa,Iso-C15:0 CoA Isopentadecanoyl-CoA + Diphosphate  (cytosol)
   Genes: g.1744.peg.1227 or g.1744.peg.760 or g.1744.peg.3186 or g.1744.peg.897 or g.1744.peg.3757 or g.1744.peg.293

106. fatty-acid--CoA ligase (ISO16)
   ATP + CoA + Fatty acid (iso-C16:0) <=> AMP + fa6coa,Iso-C16:0 CoA Isohexadecanoyl-CoA + Diphosphate  (cytosol)
   Genes: g.1744.peg.760 or g.1744.peg.1227 or g.1744.peg.293 or g.1744.peg.3757 or g.1744.peg.897 or g.1744.peg.3186

107. fatty-acid--CoA ligase (ISO17)
   ATP + CoA + Fatty acid (Iso-C17:0) <=> AMP + fa11coa, Iso-C17:0 CoA Isoheptadecanoyl-CoA + Diphosphate  (cytosol)
   Genes: g.1744.peg.1227 or g.1744.peg.760 or g.1744.peg.3186 or g.1744.peg.897 or g.1744.peg.3757 or g.1744.peg.293

108. 3-hydroxyacyl-CoA dehydrogenase (acetoacetyl-CoA), EC 1.1.1.35
   Acetoacetyl-CoA + H+ + NADH <=> (S)-3-hydroxybutanoyl-CoA(4-) + NAD+  (cytosol)
   Genes: (g.1744.peg.2859 and (g.1744.peg.2859 or g.1744.peg.6 or g.1744.peg.3127 or g.1744.peg.350)) or (g.1744.peg.3127 or g.1744.peg.350 or g.1744.peg.2859 or g.1744.peg.6)

109. 3-hydroxyacyl-CoA dehydratase (3-hydroxybutanoyl-CoA), EC 4.2.1.150, 4.2.1.17, 4.2.1.55
   (S)-3-hydroxybutanoyl-CoA(4-) <=> crotonoyl-CoA(4-) + H2O  (cytosol)
   Genes: g.1744.peg.2739 or g.1744.peg.3175 or g.1744.peg.297 or g.1744.peg.3127 or g.1744.peg.935 or g.1744.peg.3726

110. 3-hydroxyacyl-CoA dehydrogenase (3-oxohexanoyl-CoA), EC 1.1.1.211, 1.1.1.35
   3-Oxohexanoyl-CoA + H+ + NADH <=> (S)-3-Hydroxyhexanoyl-CoA + NAD+  (cytosol)
   Genes: ((g.1744.peg.6 or g.1744.peg.2859 or g.1744.peg.350 or g.1744.peg.3127) and g.1744.peg.2859) or (g.1744.peg.2859 or g.1744.peg.6 or g.1744.peg.3127 or g.1744.peg.350)

111. 3-hydroxyacyl-CoA dehydrogenase (3-oxooctanoyl-CoA), EC 1.1.1.211, 1.1.1.35
   3-Oxooctanoyl-CoA + H+ + NADH <=> (S)-3-Hydroxyoctanoyl-CoA + NAD+  (cytosol)
   Genes: (g.1744.peg.2859 and (g.1744.peg.3127 or g.1744.peg.350 or g.1744.peg.2859 or g.1744.peg.6)) or (g.1744.peg.2859 or g.1744.peg.6 or g.1744.peg.3127 or g.1744.peg.350)

112. 3-hydroxyacyl-CoA dehydratase (3-hydroxyoctanoyl-CoA), EC 4.2.1.17, 4.2.1.74
   (S)-3-Hydroxyoctanoyl-CoA <=> H2O + trans-Oct-2-enoyl-CoA  (cytosol)
   Genes: g.1744.peg.3127 or g.1744.peg.297 or g.1744.peg.3175 or g.1744.peg.2739 or g.1744.peg.3726 or g.1744.peg.935

113. acyl-CoA dehydrogenase (octanoyl-CoA), reversed
   H+ + NADH + trans-Oct-2-enoyl-CoA => NAD+ + Octanoyl-CoA (n-C8:0CoA)  (cytosol)
   Genes: g.1744.peg.1719 or g.1744.peg.2159 or g.1744.peg.411

114. 3-hydroxyacyl-CoA dehydrogenase (3-oxodecanoyl-CoA), EC 1.1.1.211, 1.1.1.35
   3-Oxodecanoyl-CoA + H+ + NADH <=> (S)-3-Hydroxydecanoyl-CoA + NAD+  (cytosol)
   Genes: ((g.1744.peg.2859 or g.1744.peg.6 or g.1744.peg.3127 or g.1744.peg.350) and g.1744.peg.2859) or (g.1744.peg.350 or g.1744.peg.3127 or g.1744.peg.6 or g.1744.peg.2859)

115. 3-hydroxyacyl-CoA dehydratase (3-hydroxydecanoyl-CoA), EC 4.2.1.17, 4.2.1.74
   (S)-3-Hydroxydecanoyl-CoA <=> trans-Dec-2-enoyl-CoA + H2O  (cytosol)
   Genes: g.1744.peg.3726 or g.1744.peg.935 or g.1744.peg.3127 or g.1744.peg.297 or g.1744.peg.3175 or g.1744.peg.2739

116. acyl-CoA dehydrogenase (decanoyl-CoA), reversed
   trans-Dec-2-enoyl-CoA + H+ + NADH => Decanoyl-CoA (n-C10:0CoA) + NAD+  (cytosol)
   Genes: g.1744.peg.1719 or g.1744.peg.2159 or g.1744.peg.411

117. 3-hydroxyacyl-CoA dehydrogenase (3-oxododecanoyl-CoA), EC 1.1.1.211, 1.1.1.35
   3-Oxododecanoyl-CoA + H+ + NADH <=> (S)-3-Hydroxydodecanoyl-CoA + NAD+  (cytosol)
   Genes: ((g.1744.peg.350 or g.1744.peg.3127 or g.1744.peg.6 or g.1744.peg.2859) and g.1744.peg.2859) or (g.1744.peg.3127 or g.1744.peg.350 or g.1744.peg.2859 or g.1744.peg.6)

118. 3-hydroxyacyl-CoA dehydratase (3-hydroxydodecanoyl-CoA), EC 4.2.1.17, 4.2.1.74
   (S)-3-Hydroxydodecanoyl-CoA <=> trans-Dodec-2-enoyl-CoA + H2O  (cytosol)
   Genes: g.1744.peg.3175 or g.1744.peg.297 or g.1744.peg.3127 or g.1744.peg.2739 or g.1744.peg.3726 or g.1744.peg.935

119. acyl-CoA dehydrogenase (dodecanoyl-CoA), reversed
   trans-Dodec-2-enoyl-CoA + H+ + NADH => Dodecanoyl-CoA (n-C12:0CoA) + NAD+  (cytosol)
   Genes: g.1744.peg.411 or g.1744.peg.2159 or g.1744.peg.1719

120. 3-hydroxyacyl-CoA dehydrogenase (3-oxotetradecanoyl-CoA), EC 1.1.1.211, 1.1.1.35
   3-Oxotetradecanoyl-CoA + H+ + NADH <=> (S)-3-Hydroxytetradecanoyl-CoA + NAD+  (cytosol)
   Genes: (g.1744.peg.2859 and (g.1744.peg.350 or g.1744.peg.3127 or g.1744.peg.6 or g.1744.peg.2859)) or (g.1744.peg.350 or g.1744.peg.3127 or g.1744.peg.6 or g.1744.peg.2859)

121. 3-hydroxyacyl-CoA dehydratase (3-hydroxytetradecanoyl-CoA), EC 4.2.1.17, 4.2.1.74
   (S)-3-Hydroxytetradecanoyl-CoA <=> H2O + trans-Tetradec-2-enoyl-CoA  (cytosol)
   Genes: g.1744.peg.2739 or g.1744.peg.3175 or g.1744.peg.3127 or g.1744.peg.297 or g.1744.peg.935 or g.1744.peg.3726

122. acyl-CoA dehydrogenase (tetradecanoyl-CoA), reversed
   H+ + NADH + trans-Tetradec-2-enoyl-CoA => NAD+ + Tetradecanoyl-CoA (n-C14:0CoA)  (cytosol)
   Genes: g.1744.peg.1719 or g.1744.peg.2159 or g.1744.peg.411

123. 3-hydroxyacyl-CoA dehydrogenase (3-oxohexadecanoyl-CoA), EC 1.1.1.211, 1.1.1.35
   3-oxopalmitoyl-CoA(4-) + H+ + NADH <=> (S)-3-Hydroxyhexadecanoyl-CoA + NAD+  (cytosol)
   Genes: (g.1744.peg.2859 and (g.1744.peg.3127 or g.1744.peg.350 or g.1744.peg.2859 or g.1744.peg.6)) or (g.1744.peg.3127 or g.1744.peg.350 or g.1744.peg.2859 or g.1744.peg.6)

124. 3-hydroxyacyl-CoA dehydratase (3-hydroxyhexadecanoyl-CoA), EC 4.2.1.17, 4.2.1.74
   (S)-3-Hydroxyhexadecanoyl-CoA <=> H2O + trans-Hexadec-2-enoyl-CoA  (cytosol)
   Genes: g.1744.peg.935 or g.1744.peg.3726 or g.1744.peg.2739 or g.1744.peg.3127 or g.1744.peg.297 or g.1744.peg.3175

125. acyl-CoA dehydrogenase (hexadecanoyl-CoA), irreversible
   H+ + trans-Hexadec-2-enoyl-CoA + NADH => NAD+ + Palmitoyl-CoA (n-C16:0CoA)  (cytosol)
   Genes: g.1744.peg.411 or g.1744.peg.1719 or g.1744.peg.2159

126. 3-hydroxyadipyl-CoA dehydrogenase (NADH), EC 1.1.1.157, 1.1.1.35
   (3S)-3-Hydroxyadipyl-CoA + NAD+ => H+ + NADH + 3-Oxoadipyl-CoA  (cytosol)
   Genes: ((g.1744.peg.6 or g.1744.peg.2859 or g.1744.peg.350 or g.1744.peg.3127) and g.1744.peg.2859) or (g.1744.peg.350 or g.1744.peg.3127 or g.1744.peg.6 or g.1744.peg.2859)

127. beta-ketoacyl-ACP synthase, EC 2.3.1.-, 2.3.1.179, 2.3.1.180
   Acetyl-ACP + H+ + Malonyl-[acyl-carrier protein] => acyl carrier protein + Acetoacetyl-ACP + CO2  (cytosol)
   Genes: (g.1744.peg.444 and unknown gene) or g.1744.peg.3497

128. 3-oxoacyl-[acyl-carrier-protein] reductase (n-C4:0), EC 1.1.1.100
   Acetoacetyl-ACP + H+ + NADPH <=> (3R)-3-Hydroxyacyl-[acyl-carrier protein] + NADP+  (cytosol)
   Genes: g.1744.peg.1600 or g.1744.peg.71 or g.1744.peg.2765 or g.1744.peg.1254 or g.1744.peg.2890 or g.1744.peg.3440 or g.1744.peg.3383 or g.1744.peg.361

129. 3-hydroxyacyl-[acyl-carrier-protein] dehydratase (n-C4:0), EC 4.2.1.58
   (3R)-3-Hydroxyacyl-[acyl-carrier protein] => But-2-enoyl-[acyl-carrier protein] + H2O  (cytosol)

130. enoyl-[acyl-carrier-protein] reductase (NADH) (n-C4:0), EC 2.3.1.-
   But-2-enoyl-[acyl-carrier protein] + H+ + NADH => Butyryl-ACP (n-C4:0ACP) + NAD+  (cytosol)
   Genes: g.1744.peg.3537

131. 3-oxoacyl-[acyl-carrier-protein] synthase (n-C6:0), EC 2.3.1.86
   Butyryl-ACP (n-C4:0ACP) + H+ + Malonyl-[acyl-carrier protein] => 3-Oxohexanoyl-[acyl-carrier protein] + acyl carrier protein + CO2  (cytosol)
   Genes: (unknown gene and g.1744.peg.444) or g.1744.peg.3497

132. 3-oxoacyl-[acyl-carrier-protein] reductase (n-C6:0), EC 1.1.1.100, 2.3.1.-, 2.3.1.85
   3-Oxohexanoyl-[acyl-carrier protein] + H+ + NADPH <=> (R)-3-Hydroxyhexanoyl-[acyl-carrier protein] + NADP+  (cytosol)
   Genes: g.1744.peg.361 or g.1744.peg.3383 or g.1744.peg.3440 or g.1744.peg.2890 or g.1744.peg.1254 or g.1744.peg.71 or g.1744.peg.2765 or g.1744.peg.1600

133. 3-hydroxyacyl-[acyl-carrier-protein] dehydratase (n-C6:0), EC 2.3.1.-, 2.3.1.85, 2.3.1.86
   (R)-3-Hydroxyhexanoyl-[acyl-carrier protein] => H2O + trans-Hex-2-enoyl-[acyl-carrier protein]  (cytosol)

134. enoyl-[acyl-carrier-protein] reductase (NADH) (n-C6:0), EC 2.3.1.-
   H+ + NADH + trans-Hex-2-enoyl-[acyl-carrier protein] => Hexanoyl-ACP (n-C6:0ACP) + NAD+  (cytosol)
   Genes: g.1744.peg.3537

135. 3-oxoacyl-[acyl-carrier-protein] synthase (n-C8:0), EC 2.3.1.86
   H+ + Hexanoyl-ACP (n-C6:0ACP) + Malonyl-[acyl-carrier protein] => 3-Oxooctanoyl-[acyl-carrier protein] + acyl carrier protein + CO2  (cytosol)
   Genes: (unknown gene and g.1744.peg.444) or g.1744.peg.3497

136. 3-oxoacyl-[acyl-carrier-protein] reductase (n-C8:0), EC 1.1.1.100, 2.3.1.-, 2.3.1.85
   3-Oxooctanoyl-[acyl-carrier protein] + H+ + NADPH <=> (R)-3-Hydroxyoctanoyl-[acyl-carrier protein] + NADP+  (cytosol)
   Genes: g.1744.peg.1600 or g.1744.peg.2765 or g.1744.peg.71 or g.1744.peg.1254 or g.1744.peg.2890 or g.1744.peg.3383 or g.1744.peg.3440 or g.1744.peg.361

137. 3-hydroxyacyl-[acyl-carrier-protein] dehydratase (n-C8:0), EC 2.3.1.-, 2.3.1.85, 2.3.1.86
   (R)-3-Hydroxyoctanoyl-[acyl-carrier protein] => H2O + trans-Oct-2-enoyl-[acyl-carrier protein]  (cytosol)

138. enoyl-[acyl-carrier-protein] reductase (NADH) (n-C8:0), EC 2.3.1.-
   H+ + NADH + trans-Oct-2-enoyl-[acyl-carrier protein] => NAD+ + Octanoyl-ACP (n-C8:0ACP)  (cytosol)
   Genes: g.1744.peg.3537

139. 3-oxoacyl-[acyl-carrier-protein] synthase (n-C10:0), EC 2.3.1.86
   H+ + Malonyl-[acyl-carrier protein] + Octanoyl-ACP (n-C8:0ACP) => 3-Oxodecanoyl-[acyl-carrier protein] + acyl carrier protein + CO2  (cytosol)
   Genes: (g.1744.peg.444 and unknown gene) or g.1744.peg.3497

140. 3-oxoacyl-[acyl-carrier-protein] reductase (n-C10:0), EC 1.1.1.100, 2.3.1.-, 2.3.1.85
   3-Oxodecanoyl-[acyl-carrier protein] + H+ + NADPH <=> (R)-3-Hydroxydecanoyl-[acyl-carrier protein] + NADP+  (cytosol)
   Genes: g.1744.peg.71 or g.1744.peg.2765 or g.1744.peg.1600 or g.1744.peg.361 or g.1744.peg.3383 or g.1744.peg.3440 or g.1744.peg.2890 or g.1744.peg.1254

141. 3-hydroxyacyl-[acyl-carrier-protein] dehydratase (n-C10:0), EC 2.3.1.-, 2.3.1.85, 2.3.1.86
   (R)-3-Hydroxydecanoyl-[acyl-carrier protein] => H2O + trans-Dec-2-enoyl-[acyl-carrier protein]  (cytosol)

142. enoyl-[acyl-carrier-protein] reductase (NADH) (n-C10:0), EC 2.3.1.-
   H+ + NADH + trans-Dec-2-enoyl-[acyl-carrier protein] => Decanoyl-ACP (n-C10:0ACP) + NAD+  (cytosol)
   Genes: g.1744.peg.3537

143. 3-oxoacyl-[acyl-carrier-protein] synthase (n-C12:0), EC 2.3.1.86
   Decanoyl-ACP (n-C10:0ACP) + H+ + Malonyl-[acyl-carrier protein] => 3-Oxododecanoyl-[acyl-carrier protein] + acyl carrier protein + CO2  (cytosol)
   Genes: (unknown gene and g.1744.peg.444) or g.1744.peg.3497

144. 3-oxoacyl-[acyl-carrier-protein] reductase (n-C12:0), EC 1.1.1.100, 2.3.1.-, 2.3.1.85
   3-Oxododecanoyl-[acyl-carrier protein] + H+ + NADPH <=> (R)-3-Hydroxydodecanoyl-[acyl-carrier protein] + NADP+  (cytosol)
   Genes: g.1744.peg.2765 or g.1744.peg.71 or g.1744.peg.1600 or g.1744.peg.361 or g.1744.peg.3440 or g.1744.peg.3383 or g.1744.peg.2890 or g.1744.peg.1254

145. 3-hydroxyacyl-[acyl-carrier-protein] dehydratase (n-C12:0), EC 2.3.1.-, 2.3.1.85, 2.3.1.86
   (R)-3-Hydroxydodecanoyl-[acyl-carrier protein] => H2O + trans-Dodec-2-enoyl-[acyl-carrier protein]  (cytosol)

146. enoyl-[acyl-carrier-protein] reductase (NADH) (n-C12:0), EC 2.3.1.-
   H+ + NADH + trans-Dodec-2-enoyl-[acyl-carrier protein] => Dodecanoyl-ACP (n-C12:0ACP) + NAD+  (cytosol)
   Genes: g.1744.peg.3537

147. Fatty Acid Synthase Polyunsaturated Fatty Acid Biosynthesis
   3-Hydroxystearoyl-ACP => (2E)-Octadecenoyl-ACP + H2O  (cytosol)
   Genes: g.1744.peg.724

Subsystem: Fatty acid synthesis